One subsystem of AGORA2 Lactobacillus paracasei subsp tolerans Lpl14, a genome-scale metabolic model of Lactobacillus paracasei subsp tolerans Lpl14, version 2.01: 4 reactions and 6 genes.
Reactions are grouped by the subsystem they have in other AGORA2 strains.

reaction | equation | compartment | EC | gene rule | PMID
Adenine Phosphoribosyltransferase | Adenine + 5-Phospho-alpha-D-ribose 1-diphosphate => AMP + Diphosphate | cytoplasm | 2.4.2.7, 2.4.2.8 | WP_003565731.1 or LPL14_RS03145 | -
Guanine Phosphoribosyltransferase | Guanine + 5-Phospho-alpha-D-ribose 1-diphosphate => GMP + Diphosphate | cytoplasm | 2.4.2.22, 2.4.2.7, 2.4.2.8 | LPL14_RS13140 | -
Hypoxanthine Phosphoribosyltransferase (Hypoxanthine) | Hypoxanthine + 5-Phospho-alpha-D-ribose 1-diphosphate => IMP + Diphosphate | cytoplasm | 2.4.2.8 | LPL14_RS13140 | -
uracil phosphoribosyltransferase | 5-Phospho-alpha-D-ribose 1-diphosphate + uracil => Diphosphate + UMP | cytoplasm | 2.4.2.9 | LPL14_RS00690 and (LPL14_RS02435 or LPL14_RS00690 or WP_003564957.1) | -

Genes: WP_003565731.1, LPL14_RS03145, LPL14_RS13140, LPL14_RS00690, LPL14_RS02435, WP_003564957.1

Subsystem: Nucleotide salvage pathway